Path2Models BMID000000141041: Cyanoamino acid metabolism
Organism: Scheffersomyces stipitis (strain ATCC 58785 / CBS 6054 / NBRC 10063 / NRRL Y-11545)
13 reactions and 17 genes.
The model assigns no subsystems; reactions are grouped by the KEGG pathway of their KEGG reaction, so a group may be only a fragment of its pathway. Arrows are two-way because the pipeline did not curate directions.

1. 5,10-Methylenetetrahydrofolate:glycine hydroxymethyltransferase, EC 2.1.2.1
   (6R)-5,10-methylenetetrahydrofolate + H2O + glycine <-> L-serine + (6S)-5,6,7,8-tetrahydrofolate  (intracellular)
   Genes: SHM2 or SHM1 or GCV1

2. alpha-Aminopropiononitrile aminohydrolase, EC 3.5.5.1
   H(+) + 2 H2O + alpha-aminopropionitrile <-> NH4(+) + alanine  (intracellular)
   Genes: NIT1

3. L-Asparagine amidohydrolase, EC 3.5.1.1, 3.5.1.38, 3.5.5.4
   NH4(+) + L-aspartate(1-) <-> L-asparagine zwitterion + H2O  (intracellular)
   Genes: PICST_39982 or ASN1

4. L-aspartate:ammonia ligase (AMP-forming), EC 6.3.1.1, 6.3.5.4
   H(+) + diphosphate(3-) + AMP + L-asparagine zwitterion <-> NH4(+) + ATP + L-aspartate(1-)  (intracellular)
   Genes: PICST_39982 or ASN1

5. gamma-Amino-gamma-cyanobutanoate aminohydrolase, EC 3.5.5.1
   2 H2O + gamma-Amino-gamma-cyanobutanoate <-> NH4(+) + glutamate(1-)  (intracellular)
   Genes: NIT1

6. Formamide amidohydrolase, EC 3.5.1.49
   formamide + H2O <-> NH4(+) + formate  (intracellular)
   Genes: FRM1

7. (5-Glutamyl)-peptide:amino-acid 5-glutamyltransferase, EC 2.3.2.2
   H2O + gamma-Glutamyl-beta-cyanoalanine <-> H(+) + 3-cyano-L-alaninate + L-glutamate  (intracellular)
   Genes: ECM38 or CIS2

8. gamma-Glutamyl-beta-aminopropiononitrile amidohydrolase, EC 2.3.2.2
   H2O + gamma-glutamyl-beta-aminopropiononitrile <-> β-aminopropionitrile + L-glutamate  (intracellular)
   Genes: ECM38 or CIS2

9. RXN-5341.c, EC 3.2.1.21
   H2O + linamarin <-> beta-D-glucose + 2-hydroxy-2-methylpropanenitrile  (intracellular)
   Genes: BGL1 or BGL5 or BGL22 or PICST_41452 or BGL6 or BGL3 or BGL7 or SUN41

10. RXN-9674.c, EC 3.2.1.21
   beta-D-glucose + (2R)-2-hydroxy-2-methylbutanenitrile <-> lotaustralin + H2O  (intracellular)
   Genes: BGL1 or BGL5 or BGL22 or PICST_41452 or BGL6 or BGL3 or BGL7 or SUN41

11. RXN-9588.c, EC 3.2.1.-, 3.2.1.21
   H2O + dhurrin <-> beta-D-glucose + (S)-4-hydroxymandelonitrile  (intracellular)
   Genes: BGL1 or BGL5 or BGL22 or PICST_41452 or BGL6 or BGL3 or BGL7 or SUN41

12. amygdalin beta-glucosidase, EC 3.2.1.117, 3.2.1.21
   H2O + (R)-amygdalin <-> (R)-prunasin + D-glucopyranose  (intracellular)
   Genes: BGL1 or BGL5 or BGL22 or PICST_41452 or BGL6 or BGL3 or BGL7 or SUN41

13. (R)-Prunasin beta-D-glucohydrolase, EC 3.2.1.118, 3.2.1.21
   H2O + (R)-prunasin <-> mandelonitrile + D-glucopyranose  (intracellular)
   Genes: BGL1 or BGL5 or BGL22 or PICST_41452 or BGL6 or BGL3 or BGL7 or SUN41

Genes: PICST_39982, ASN1, SHM2, SHM1, GCV1, NIT1, ECM38, CIS2, BGL1, BGL5, BGL22, PICST_41452, BGL6, BGL3, BGL7, SUN41, FRM1